One subsystem of Path2Models BMID000000141200, a genome-scale metabolic model of Methanosarcina barkeri (strain Fusaro / DSM 804): 7 reactions and 17 genes.
The model assigns no subsystems; reactions are grouped by the KEGG pathway of their KEGG reaction, so a group may be only a fragment of its pathway. Arrows are two-way because the pipeline did not curate directions.

1. L-Glutamate:ammonia ligase (ADP-forming), EC 6.3.1.2
   H(+) + L-glutamine zwitterion + ADP + phosphate <-> NH4(+) + ATP + L-glutamate  (intracellular)
   Genes: Mbar_A0666
   KEGG R00253

2. L-Glutamate:NADP+ oxidoreductase (transaminating), EC 1.4.1.13
   H(+) + 2-oxoglutarate + L-glutamine zwitterion + NADPH <-> NADP(+) + 2 L-glutamate  (intracellular)
   Genes: Mbar_A0227 or Mbar_A1546 or Mbar_A2083 or Mbar_A2938 or Mbar_A3133 or Mbar_A2257
   KEGG R00114

3. L-glutamate:NAD+ oxidoreductase (transaminating), EC 1.4.1.14
   H(+) + NADH(2-) + 2-oxoglutarate + L-glutamine zwitterion <-> NAD(+) + 2 L-glutamate  (intracellular)
   Genes: Mbar_A0227 or Mbar_A1546 or Mbar_A2083 or Mbar_A2938 or Mbar_A3133 or Mbar_A2257
   KEGG R00093

4. L-glutamate:NAD+ oxidoreductase (deaminating), EC 1.4.1.2, 1.4.1.3, 1.4.1.4
   H2O + NAD(+) + L-glutamate <-> H(+) + NADH(2-) + NH4(+) + 2-oxoglutarate  (intracellular)
   Genes: Mbar_A2938 or Mbar_A0227 or Mbar_A1546 or Mbar_A2083 or Mbar_A3133
   KEGG R00243

5. L-Glutamate:NADP+ oxidoreductase (deaminating), EC 1.4.1.13, 1.4.1.2, 1.4.1.3, 1.4.1.4
   H2O + NADP(+) + L-glutamate <-> H(+) + NH4(+) + 2-oxoglutarate + NADPH  (intracellular)
   Genes: Mbar_A2938 or Mbar_A0227 or Mbar_A1546 or Mbar_A2083 or Mbar_A3133
   KEGG R00248

6. reduced ferredoxin:dinitrogen oxidoreductase (ATP-hydrolysing), EC 1.18.6.1
   8 H(+) + 8 reduced ferredoxin + 16 H2O + 16 ATP + dinitrogen <-> 2 NH4(+) + 8 oxidized ferredoxin + 16 ADP + 16 phosphate + H2  (intracellular)
   Genes: Mbar_A0167 or Mbar_A0168 or Mbar_A0171 or Mbar_A0347 or Mbar_A1551 or Mbar_A1552 or Mbar_A1553 or Mbar_A2276 or Mbar_A2278 or Mbar_A2281
   KEGG R05185

7. Reduced flavodoxin:dinitrogen oxidoreductase (ATP-hydrolysing), EC 1.19.6.1
   H2O + ATP + 6 a reduced flavodoxin + dinitrogen <-> 2 NH4(+) + 6 an oxidized flavodoxin + ADP + phosphate  (intracellular)
   Genes: Mbar_A0167 or Mbar_A0168 or Mbar_A0171 or Mbar_A0347 or Mbar_A1551 or Mbar_A1552 or Mbar_A1553 or Mbar_A2276 or Mbar_A2278 or Mbar_A2281
   KEGG R05186

Genes: Mbar_A0227, Mbar_A1546, Mbar_A2083, Mbar_A2938, Mbar_A3133, Mbar_A2257, Mbar_A0666, Mbar_A0167, Mbar_A0168, Mbar_A0171, Mbar_A0347, Mbar_A1551, Mbar_A1552, Mbar_A1553, Mbar_A2276, Mbar_A2278, Mbar_A2281

Subsystem: Nitrogen metabolism